One subsystem of Path2Models BMID000000140569, a genome-scale metabolic model of Synechococcus sp. (strain CC9605): 4 reactions and 4 genes.
The model assigns no subsystems; reactions are grouped by the KEGG pathway of their KEGG reaction, so a group may be only a fragment of its pathway. Arrows are two-way because the pipeline did not curate directions.

1. L-methionine:2-oxo-acid aminotransferase, EC 2.6.1.-, 2.6.1.88
   4-methylthio-2-oxobutanoate + an L-amino acid <=> a 2-oxocarboxylate + L-methionine zwitterion  (intracellular)
   Genes: MetaCyc_GJ7R_1332_MONOMER

2. L-Valine:2-oxoglutarate aminotransferase, EC 2.6.1.42, 2.6.1.6
   3-methyl-2-oxobutanoate + L-glutamate <=> L-valine zwitterion + 2-oxoglutarate  (intracellular)
   Genes: Syncc9605_1356 or Syncc9605_0225 or MetaCyc_GJ7R_1395_MONOMER

3. L-Isoleucine:2-oxoglutarate aminotransferase, EC 2.6.1.42, 2.6.1.67
   2-oxoglutarate + L-isoleucine zwitterion <=> (S)-3-methyl-2-oxovalerate + L-glutamate  (intracellular)
   Genes: Syncc9605_1356 or Syncc9605_0225 or MetaCyc_GJ7R_1395_MONOMER

4. L-Leucine:2-oxoglutarate aminotransferase, EC 2.6.1.42, 2.6.1.6, 2.6.1.67
   4-methyl-2-oxopentanoate + L-glutamate <=> L-leucine zwitterion + 2-oxoglutarate  (intracellular)
   Genes: Syncc9605_1356 or Syncc9605_0225 or MetaCyc_GJ7R_1395_MONOMER

Subsystem: Glucosinolate biosynthesis